Pathway: Styrene degradation - Streptococcus agalactiae ILRI005
KEGG pathway sagi00643
Organism: Streptococcus agalactiae ILRI005 (Prokaryotes > Bacteria > Bacilli > Streptococcus)
Derived from the reference map by orthology, which does not show that the pathway is active here.
Class: Metabolism > Xenobiotics biodegradation and metabolism

Reactions
* Acrylamide => Acrylic acid. Acrylic acid + Ammonia <=> Acrylamide + H2O (R05551, EC 3.5.1.4). Catalysed by amidase: MSA_15970, MSA_17390.
* 3-Vinylcatechol => 2-Hydroxy-6-oxoocta-2,4,7-trienoate. 3-Vinylcatechol + Oxygen <=> 2-Hydroxy-6-oxoocta-2,4,7-trienoate (R05404, EC 1.13.11.2). Catalysed by catechol 2,3-dioxygenase: MSA_21360.
* 2-Phenylacetamide => Phenylacetic acid. 2-Phenylacetamide + H2O <=> Phenylacetic acid + Ammonia (R02540, EC 3.5.1.4). Catalysed by amidase: MSA_15970, MSA_17390.
